One subsystem of AGORA2 Streptococcus agalactiae CCUG 44110, a genome-scale metabolic model of Streptococcus agalactiae CCUG 44110, version 2.01: 17 reactions and 18 genes.

1. O3-Acetyl-L-serine acetate-lyase (adding 3,4-dihydroxypyridin-1-yl)
   3,4-Dihydroxypyridine + O-Acetyl-L-serine ⇌ 3-(3,4-Dihydroxypyridin-1-yl)-L-alanine + Acetate + 2 proton  (cytosol)
   Genes: SAG0072_RS116290 or WP_000262522.1

2. aspartate kinase, irreversible
   L-aspartate + ATP → 4-Phospho-L-aspartate + ADP  (cytosol)
   Genes: 1105264.3.453.peg

3. aspartate-semialdehyde dehydrogenase, EC 1.2.1.11
   L-Aspartate 4-semialdehyde + Nicotinamide adenine dinucleotide phosphate + hydrogenphosphate ⇌ 4-Phospho-L-aspartate + proton + Nicotinamide adenine dinucleotide phosphate - reduced  (cytosol)
   Genes: 1105264.3.2087_2.peg
   MetaNetX MNXR832

4. choline dehydrogenase, EC 1.1.1.-, 1.1.1.1
   Choline + Nicotinamide adenine dinucleotide → betaine aldehyde + proton + Nicotinamide adenine dinucleotide - reduced  (cytosol)
   Genes: SAG0072_RS119355 or QOR44_RS07990 [WP_001200719.1] or SAG0072_RS119350
   Rhea 33054; KEGG R08557; MetaNetX MNXR96697

5. glycine cleavage complex, EC 2.1.2.10
   S-Aminomethyldihydrolipoylprotein + 5,6,7,8-Tetrahydrofolate → Dihydrolipolprotein + 5,10-Methylenetetrahydrofolate + Ammonium  (cytosol)
   Genes: SAG0072_RS117540 or WP_000686116.1
   MetaNetX MNXR82977

6. Glycine Hydroxymethyltransferase, Reversible, EC 2.1.2.1
   L-serine + 5,6,7,8-Tetrahydrofolate ⇌ Glycine + Water + 5,10-Methylenetetrahydrofolate  (cytosol)
   Genes: 1105264.3.1121.peg
   Rhea 15484; KEGG R00945; MetaNetX MNXR100142

7. Threonine Aldolase, EC 4.1.2.5
   L-threonine ⇌ Acetaldehyde + Glycine  (cytosol)
   Genes: 1105264.3.628.peg
   MetaNetX MNXR5055

8. glycerate dehydrogenase, EC 1.1.1.29
   proton + 3-hydroxypyruvate + Nicotinamide adenine dinucleotide - reduced ⇌ D-glycerate + Nicotinamide adenine dinucleotide  (cytosol)
   Genes: SAG0072_RS118265 or SAG0072_RS118265 or SAG0072_RS118265
   MetaNetX MNXR2769

9. Glycerate dehydrogenase (NADP), EC 1.1.1.79, 1.1.1.81
   proton + 3-hydroxypyruvate + Nicotinamide adenine dinucleotide phosphate - reduced ⇌ D-glycerate + Nicotinamide adenine dinucleotide phosphate  (cytosol)
   Genes: SAG0072_RS118265 or SAG0072_RS118265
   MetaNetX MNXR3016

10. homoserine dehydrogenase (NADH), EC 1.1.1.3
   L-homoserine + Nicotinamide adenine dinucleotide ⇌ L-Aspartate 4-semialdehyde + proton + Nicotinamide adenine dinucleotide - reduced  (cytosol)
   Genes: 1105264.3.1037.peg
   MetaNetX MNXR3044

11. homoserine dehydrogenase (NADPH), EC 1.1.1.3
   L-homoserine + Nicotinamide adenine dinucleotide phosphate ⇌ L-Aspartate 4-semialdehyde + proton + Nicotinamide adenine dinucleotide phosphate - reduced  (cytosol)
   Genes: 1105264.3.1037.peg
   MetaNetX MNXR3045

12. homoserine kinase, EC 2.7.1.39
   ATP + L-homoserine → ADP + proton + O-phosphonato-L-homoserine(2-)  (cytosol)
   Genes: 1105264.3.1038_6.peg
   Rhea 13988; KEGG R01771; MetaNetX MNXR100737

13. Threonine Synthase, EC 4.2.3.1
   Water + O-phosphonato-L-homoserine(2-) → hydrogenphosphate + L-threonine  (cytosol)
   Genes: 1105264.3.357.peg
   KEGG R01466; MetaNetX MNXR104846

14. L-Threonine Deaminase, EC 4.3.1.19
   L-threonine → 2-Oxobutanoate + Ammonium  (cytosol)
   KEGG R00996; MetaNetX MNXR104714

15. 3-Phospho-D-glycerateNAD+ 2-oxidoreductase, EC 1.1.1.95
   3-Phospho-D-glycerate + Nicotinamide adenine dinucleotide ⇌ 3-phosphonatooxypyruvate(3-) + proton + Nicotinamide adenine dinucleotide - reduced  (cytosol)
   Genes: 1105264.3.1412.peg
   MetaNetX MNXR4184

16. Phosphoserine Transaminase, EC 2.6.1.52
   3-phosphonatooxypyruvate(3-) + L-glutamate → 2-Oxoglutarate + O-Phospho-L-serine  (cytosol)
   Genes: 1105264.3.1410_2.peg
   Rhea 14332; KEGG R04173; MetaNetX MNXR103225

17. Phosphoserine Phosphatase (L-Serine), EC 3.1.3.3
   Water + O-Phospho-L-serine → hydrogenphosphate + L-serine  (cytosol)
   Genes: 1105264.3.41_4.peg
   Rhea 21211; KEGG R00582; MetaNetX MNXR103260

Subsystem: Glycine, serine, alanine, and threonine metabolism